One subsystem of AGORA2 Enterococcus mundtii crl1656, a genome-scale metabolic model of Enterococcus mundtii crl1656, version 2.01: 9 reactions and 5 genes.

1. acetyl-CoA C-acyltransferase (butanoyl-CoA) (r), EC 2.3.1.16
   Acetyl-CoA + Butanoyl-CoA <=> 3-Oxohexanoyl-CoA + CoA  (cytosol)
   Genes: IOW_RS0114180 or IOW_RS0114180

2. acetyl-CoA C-acyltransferase (hexanoyl-CoA) (r), EC 2.3.1.16
   Acetyl-CoA + Hexanoyl-CoA (n-C6:0CoA) <=> 3-Oxooctanoyl-CoA + CoA  (cytosol)
   Genes: IOW_RS0114180

3. acetyl-CoA C-acyltransferase (octanoyl-CoA) (r), EC 2.3.1.16
   Acetyl-CoA + Octanoyl-CoA (n-C8:0CoA) <=> 3-Oxodecanoyl-CoA + CoA  (cytosol)
   Genes: IOW_RS0114180

4. acetyl-CoA C-acyltransferase (decanoyl-CoA) (r), EC 2.3.1.16
   Acetyl-CoA + Decanoyl-CoA (n-C10:0CoA) <=> 3-Oxododecanoyl-CoA + CoA  (cytosol)
   Genes: IOW_RS0114180

5. acetyl-CoA C-acyltransferase (dodecanoyl-CoA) (r), EC 2.3.1.16
   Acetyl-CoA + Dodecanoyl-CoA (n-C12:0CoA) <=> 3-Oxotetradecanoyl-CoA + CoA  (cytosol)
   Genes: IOW_RS0114180

6. acetyl-CoA C-acyltransferase (tetradecanoyl-CoA) (r), EC 2.3.1.16
   Acetyl-CoA + Tetradecanoyl-CoA (n-C14:0CoA) <=> 3-oxopalmitoyl-CoA(4-) + CoA  (cytosol)
   Genes: IOW_RS0114180

7. Acetyl Coenzyme A Carboxylase, EC 6.4.1.2
   Acetyl-CoA + ATP + Bicarbonate => ADP + H+ + Malonyl-CoA + phosphate  (cytosol)
   Genes: IOW_RS0114980

8. Malonyl Coenzyme A-Acp Transacylase, EC 2.3.1.85
   acyl carrier protein + Malonyl-CoA <=> CoA + Malonyl-[acyl-carrier protein]  (cytosol)
   Genes: IOW_RS0106685

9. Acetyl Coenzyme A Acp Transacylase, EC 2.3.1.38
   acyl carrier protein + Acetyl-CoA <=> Acetyl-ACP + CoA  (cytosol)
   Genes: IOW_RS0106675 and IOW_RS0106695

Genes: IOW_RS0114180, IOW_RS0114980, IOW_RS0106675, IOW_RS0106695, IOW_RS0106685

Subsystem: Fatty acid oxidation